1-Acyl-sn-glycero-3-phosphoglycerol (N-C16:0) metabolism (SMP0701133)

Organism: Phascolarctobacterium succinatutens YIT 12067
Category: Metabolite Pathway / Metabolic
Propagated by homology from SMP0653502

Summary:
The metabolism of 1-Acyl-sn-glycero-3-phosphoethanolamine compounds represents a tightly coordinated sequence of biosynthetic and degradative processes that connect lipid metabolism with central carbon pathways such as glycolysis. The pathway typically begins with the formation of glycerol 3-phosphate, generated through the NADPH-dependent reduction of dihydroxyacetone phosphate (DHAP) by glycerol-3-phosphate dehydrogenase, linking the lipid pathway to glycolytic intermediates. This glycerol 3-phosphate then serves as a foundational scaffold for phospholipid biosynthesis. In the first acylation step, glycerol-3-phosphate acyltransferase transfers an acyl group from a corresponding acyl-CoA (such as lauroyl-, myristoyl-, or palmitoyl-CoA) to the sn-1 position, producing a lysophosphatidic acid (LysoPA) species. A second acyl chain, typically unsaturated, is added at the sn-2 position by 1-acylglycerol-3-phosphate O-acyltransferase, forming a fully acylated phosphatidic acid (PA). This PA is then activated by CDP-diglyceride synthetase using cytidine triphosphate (CTP) to yield CDP-diacylglycerol (CDP-DG), a key intermediate in the biosynthesis of phospholipids. Through the action of phosphatidylserine synthase, L-serine is incorporated to form phosphatidylserine (PS), which is subsequently decarboxylated by phosphatidylserine decarboxylase to produce phosphatidylethanolamine (PE). This PE can then undergo N-acylation of its ethanolamine headgroup, catalyzed by phospholipase A1, which transfers an additional acyl group (often saturated) from an acyl-CoA to form 1-Acyl-sn-glycero-3-phosphoethanolamine (N-acyl-PE). At this point, the N-acyl-PE molecule may function as a membrane-associated signaling or structural lipid. However, it can also be routed back into central metabolism. Glycerophosphoryl diester phosphodiesterase hydrolyzes the compound to yield 1-acyl-sn-glycerol 3-phosphate, ethanolamine, and a proton. The liberated ethanolamine is further catabolized by ethanolamine ammonia-lyase, which converts it into acetaldehyde and ammonia. Acetaldehyde is then oxidized by acetaldehyde dehydrogenase in the presence of NAD⁺ and Coenzyme A to form acetyl-CoA, a core metabolic intermediate that feeds directly into the TCA cycle or glycolysis via the acetyl-CoA.